GCF_964239495.1 (pascalaldo/bigg_models_data): Central Metabolism
Organism: an organism or community that the file does not name
4 reactions and 4 genes.
The model file names no subsystems; reactions are grouped by the subsystem or pathway that their identifiers have in BiGG, VMH, KEGG or MetaCyc, so a group may be only a fragment of its pathway.

1. 1,3-propanediol dehydrogenase, EC 1.1.1.202
   3-Hydroxypropanal + H+ + NADH <-> 1,3-Propanediol + NAD+  (cytosol)
   Genes: CLOINNGCF_964239495_03280

2. Fumarate reductase / succinate dehydrogenase (irreversible) (periplasmic, membrane potential dissipating)
   2 H+ [periplasm] + Menaquinone 8 [cytosol] + Succinate [cytosol] -> Fumarate [cytosol] + 2 H+ [cytosol] + Menaquinol 8 [cytosol]
   Genes: CLOINNGCF_964239495_09640

3. Inositol 2-dehydrogenase, EC 1.1.1.18
   Myo-Inositol + NAD+ -> 2-Inosose + H+ + NADH  (cytosol)
   Genes: CLOINNGCF_964239495_15860

4. Pyruvate,phosphate dikinase., EC 2.7.9.1
   ATP + Phosphate + Pyruvate -> AMP + H+ + Phosphoenolpyruvate + Diphosphate  (cytosol)
   Genes: CLOINNGCF_964239495_13940